Fatty acid activation in Pseudomonas putida PA14H7
Subsystem of EMBL GEMs Pseudomonas putida PA14H7, a genome-scale metabolic model of Pseudomonas putida PA14H7. It holds 3 reactions and 2 genes.
The model file names no subsystems; reactions are grouped by the subsystem or pathway that their identifiers have in BiGG, VMH, KEGG or MetaCyc, so a group may be only a fragment of its pathway.

reaction | equation | compartment | EC | gene rule | PMID
Fatty acid  CoA ligase  hexadecanoate | ATP + Coenzyme A + Hexadecanoate (n-C16:0) -> AMP + Palmitoyl-CoA (n-C16:0CoA) + Diphosphate | cytosol | 6.2.1.3 | WP_038994845.1 or WP_038994955.1 | -
Fatty acid  CoA ligase  hexadecenoate | ATP + Coenzyme A + Hexadecenoate (n-C16:1) -> AMP + Hexadecenoyl-CoA (n-C16:1CoA) + Diphosphate | cytosol | - | WP_038994845.1 or WP_038994955.1 | -
Fatty acid  CoA ligase  octadecenoate | ATP + Coenzyme A + Octadecenoate (n-C18:1) -> AMP + Octadecenoyl-CoA (n-C18:1CoA) + Diphosphate | cytosol | - | WP_038994845.1 or WP_038994955.1 | -